AGORA2 Staphylococcus epidermidis VCU118: Glycerophospholipid metabolism (part 2 of 2)
Organism: Staphylococcus epidermidis VCU118
177 reactions and 67 genes.

reaction | equation | compartment | EC | gene rule | PMID
isohexadecanoyl-1-acylglycerol-3-phosphate O-acyltransferase | 1-isohexadecanoyl-sn-glycerol 3-phosphate (14-methyl-pentadecanoyl, iso-C16) + fa6coa,Iso-C16:0 CoA Isohexadecanoyl-CoA => Coenzyme A + proton + 1,2-diisohexadecanoyl-sn-glycerol 3-phosphate (14-methyl-pentadecanoyl, iso-C16) | cytosol | 2.3.1.51 | SEVCU118_RS08120 or WP_002446687.1 | -
isohexadecanoyl-phosphatidate cytidylyltransferase | CTP + proton + 1,2-diisohexadecanoyl-sn-glycerol 3-phosphate (14-methyl-pentadecanoyl, iso-C16) => CDP-1,2-diisohexadecanoylglycerol (14-methyl-pentadecanoyl, iso-C16) + Diphosphate | cytosol | 2.7.7.41 | EQW00_RS07940 [WP_001829499.1] or SEVCU118_RS01995 | -
isohexadecanoyl-CDPdiacylglycerolsn-glycerol-3-phosphate 3-phosphatidyltransferase | CDP-1,2-diisohexadecanoylglycerol (14-methyl-pentadecanoyl, iso-C16) + Glycerol 3-phosphate => CMP + proton + Phosphatidylglycerophosphate (14-methylpentadecanoyl, iso-C16) | cytosol | 2.7.8.5 | SEVCU118_RS02105 or WP_002487405.1 | -
isoheptadecanoyl-glycerol-3-phosphate O-acyltransferase | Glycerol 3-phosphate + fa11coa, Iso-C17:0 CoA Isoheptadecanoyl-CoA => 1-isoheptadecanoyl-sn-glycerol 3-phosphate (15-methyl-hexadecanoyl, iso-C17) + Coenzyme A | cytosol | 2.3.1.15 | plsY [WP_002439653.1] or (SEVCU118_RS03470 and SEVCU118_RS09215) | -
isoheptadecanoyl-1-acylglycerol-3-phosphate O-acyltransferase | 1-isoheptadecanoyl-sn-glycerol 3-phosphate (15-methyl-hexadecanoyl, iso-C17) + fa11coa, Iso-C17:0 CoA Isoheptadecanoyl-CoA => Coenzyme A + 1,2-diisoheptadecanoyl-sn-glycerol 3-phosphate (15-methyl-hexadecanoyl, iso-C17) | cytosol | 2.3.1.51 | WP_002446687.1 or SEVCU118_RS08120 | -
isoheptadecanoyl-phosphatidate cytidylyltransferase | CTP + proton + 1,2-diisoheptadecanoyl-sn-glycerol 3-phosphate (15-methyl-hexadecanoyl, iso-C17) => CDP-1,2-diisoheptadecanoylglycerol (15-methyl-hexadecanoyl, iso-C17) + Diphosphate | cytosol | 2.7.7.41 | SEVCU118_RS01995 or EQW00_RS07940 [WP_001829499.1] | -
isoheptadecanoyl-CDPdiacylglycerolsn-glycerol-3-phosphate 3-phosphatidyltransferase | CDP-1,2-diisoheptadecanoylglycerol (15-methyl-hexadecanoyl, iso-C17) + Glycerol 3-phosphate => CMP + proton + Phosphatidylglycerophosphate (15-methyl-hexadecanoyl, iso-C17) | cytosol | 2.7.8.5 | WP_002487405.1 or SEVCU118_RS02105 | -
isoheptadecanoyl-Phosphatidylglycerophosphate phosphohydrolase | Water + Phosphatidylglycerophosphate (15-methyl-hexadecanoyl, iso-C17) => Phosphatidylglycerol (15-methyl-hexadecanoyl, iso-C17) + hydrogenphosphate | cytosol | 3.1.3.27 | - | -
isoheptadecanoyl-CDPdiacylglycerol-serine O-phosphatidyltransferase | CDP-1,2-diisoheptadecanoylglycerol (15-methyl-hexadecanoyl, iso-C17) + L-serine => CMP + proton + Phosphatidylserine (15-methyl-hexadecanoyl, iso-C17) | cytosol | 2.7.8.8 | - | -
isoheptadecanoyl-phosphatidylserine decarboxylase | proton + Phosphatidylserine (15-methyl-hexadecanoyl, iso-C17) => Carbon dioxide + Phosphatidylethanolamine (15-methyl-hexadecanoyl, iso-C17) | cytosol | 4.1.1.65 | - | -
isoheptadecanoyl-phosphatidic acid phosphatase | Water + 1,2-diisoheptadecanoyl-sn-glycerol 3-phosphate (15-methyl-hexadecanoyl, iso-C17) => 1,2-Diisoheptadecanoyl-sn-glycerol + hydrogenphosphate | cytosol | 3.1.3.4 | - | -
isoheptadecanoyl-Diacylglycerol kinase | 1,2-Diisoheptadecanoyl-sn-glycerol + ATP => ADP + proton + 1,2-diisoheptadecanoyl-sn-glycerol 3-phosphate (15-methyl-hexadecanoyl, iso-C17) | cytosol | 2.7.1.107 | SEVCU118_RS05540 or WP_002486985.1 or WP_002447454.1 | -
glycerol-3-phosphate cytidylyltransferase | CTP + Glycerol 3-phosphate + proton => CDPglycerol + Diphosphate | cytosol | 2.7.7.39 | tagD [WP_001833002.1] or SEVCU118_RS00230 | -
Glycerol-3-Phosphate Dehydrogenase (NAD) | Glycerol 3-phosphate + Nicotinamide adenine dinucleotide <=> Dihydroxyacetone phosphate + proton + Nicotinamide adenine dinucleotide - reduced | cytosol | 1.1.1.94 | SEVCU118_RS05970 or SEVCU118_RS05970 | -
Alkaline Phosphatase | Dihydroxyacetone phosphate + Water => glycerone + hydrogenphosphate | cytosol | 3.1.3.1 | WP_002486895.1 or WP_002486411.1 or SEVCU118_RS06965 | -
glycerol-3-phosphate dehydrogenase (NADP) | Glycerol 3-phosphate + Nicotinamide adenine dinucleotide phosphate => Dihydroxyacetone phosphate + proton + Nicotinamide adenine dinucleotide phosphate - reduced | cytosol | 1.1.1.94 | SEVCU118_RS05970 or SEVCU118_RS05970 | -
glycerol-3-phosphate dehydrogenase (ubiquinone-8) | Glycerol 3-phosphate + Ubiquinone-8 => Dihydroxyacetone phosphate + Ubiquinol-8 | cytosol | 1.1.99.5 | WP_002487395.1 or WP_002446477.1 | -
glycerol-3-phosphate dehydrogenase (menaquinone-8) | Glycerol 3-phosphate + Menaquinone 8 => Dihydroxyacetone phosphate + Menaquinol 8 | cytosol | 1.1.99.5 | SEVCU118_RS02195 | -
glycerol-3-phosphate dehydrogenase (demethylmenaquinone-8) | 2-Demethylmenaquinone 8 + Glycerol 3-phosphate => 2-Demethylmenaquinol 8 + Dihydroxyacetone phosphate | cytosol | 1.1.99.5 | SEVCU118_RS02195 | -
glycerol 3 phosphate dehydrogenase FAD irreversible | Flavin adenine dinucleotide oxidized + Glycerol 3-phosphate => Dihydroxyacetone phosphate + Flavin adenine dinucleotide reduced | cytosol | - | SEVCU118_RS02195 or (WP_002487395.1 or WP_002446477.1) | -
Glycerophosphodiester glycerophosphohydrolase | Glycerophosphodiester + Water <=> Glycerol 3-phosphate + proton + alcohol | cytosol | - | WP_002486749.1 | -
Phosphatidylserine syntase (n-C18:0) | CDP-1,2-dioctadecanoylglycerol + L-serine => CMP + proton + phosphatidylserine (dioctadecanoyl, n-C18:0) | cytosol | 2.7.8.8 | - | -
Phosphatidylserine decarboxylase (n-C18:0) | proton + phosphatidylserine (dioctadecanoyl, n-C18:0) => Carbon dioxide + phosphatidylethanolamine (dioctadecanoyl, n-C18:0) | cytosol | 4.1.1.65 | - | -
anteisopentadecanoyl-UDP-glucosyltransferase (monoglucosyl) | 1,2-Dianteisopentadecanoyl-sn-glycerol + UDPglucose <=> proton + Monoglucosyl-1,2 dianteisopentadecanoylglycerol + UDP | cytosol | - | SEVCU118_RS03775 | -
anteisopentadecanoyl-UDP-glucosyltransferase (diglucosyl) | Monoglucosyl-1,2 dianteisopentadecanoylglycerol + UDPglucose <=> Diglucosyl-1,2 dianteisopentadecanoylglycerol + proton + UDP | cytosol | - | SEVCU118_RS03775 | -
N-Acyl-L-amino-acid amidohydrolase | N-Acyl-L-amino acid + Water <=> R total + proton + L-2-Amino acid | cytosol | - | WP_002486866.1 or WP_002458109.1 or WP_002487436.1 | -
1,2-Diacyl-3-beta-D-galactosyl-sn-glycerol acylhydrolase | D-Galactosyldiacylglycerol + 2 Water <=> Galactosylglycerol + 2 R total + 2 proton | cytosol | - | SEVCU118_RS01155 or SEVCU118_RS01310 | -
apolipoprotein N acyl transferase | Acetyl-CoA + Water + 2,3,4,5-Tetrahydrodipicolinate <=> N Acetyl L 2 amino 6 oxopimelate + Coenzyme A | cytosol | 2.3.1.- | 904336.3.450.peg | -
6-carboxyhexanoate-CoA ligase | ATP + Coenzyme A + Pimelate => AMP + Pimeloyl-CoA + Diphosphate | cytosol | 6.2.1.14 | - | -
CTP:D-fructose-6-phosphate 1-phosphotransferase | CTP + D-Fructose 6-phosphate <=> CDP + D-Fructose 1,6-bisphosphate + proton | cytosol | - | WP_002486819.1 or SEVCU118_RS07555 or SEVCU118_RS07560 | -
diacylglycerol kinase (n-C12:0) | 1,2-Diacyl-sn-glycerol (didodecanoyl, n-C12:0) + ATP => ADP + proton + 1,2-didodecanoyl-sn-glycerol 3-phosphate | cytosol | 2.7.1.107 | WP_002486985.1 or WP_002447454.1 or SEVCU118_RS05540 | -
diacylglycerol kinase (n-C14:0) | 1,2-Diacyl-sn-glycerol (ditetradecanoyl, n-C14:0) + ATP => ADP + proton + 1,2-ditetradecanoyl-sn-glycerol 3-phosphate | cytosol | 2.7.1.107 | WP_002447454.1 or WP_002486985.1 or SEVCU118_RS05540 | -
diacylglycerol kinase (n-C14:1) | 1,2-Diacyl-sn-glycerol (ditetradec-7-enoyl, n-C14:1) + ATP => ADP + proton + 1,2-ditetradec-7-enoyl-sn-glycerol 3-phosphate | cytosol | 2.7.1.107 | SEVCU118_RS05540 or WP_002447454.1 or WP_002486985.1 | -
diacylglycerol kinase (n-C16:0) | 1,2-Diacyl-sn-glycerol (dihexadecanoyl, n-C16:0) + ATP => ADP + proton + 1,2-dihexadecanoyl-sn-glycerol 3-phosphate | cytosol | 2.7.1.107 | SEVCU118_RS05540 or WP_002486985.1 or WP_002447454.1 | -
diacylglycerol kinase (n-C16:1) | 1,2-Diacyl-sn-glycerol (dihexadec-9-enoyl, n-C16:1) + ATP => ADP + proton + 1,2-dihexadec-9-enoyl-sn-glycerol 3-phosphate | cytosol | 2.7.1.107 | WP_002486985.1 or WP_002447454.1 or SEVCU118_RS05540 | -
diacylglycerol kinase (n-C18:1) | 1,2-Diacyl-sn-glycerol (dioctadec-11-enoyl, n-C18:1) + ATP => ADP + proton + 1,2-dioctadec-11-enoyl-sn-glycerol 3-phosphate | cytosol | 2.7.1.107 | WP_002486985.1 or WP_002447454.1 or SEVCU118_RS05540 | -
Ethanolamine-Phosphate Cytidylyltransferase | (2-Aminoethyl)phosphonate + CTP + proton => CMP-2-aminoethylphosphonate + Diphosphate | cytosol | 2.7.7.14 | SEVCU118_RS01770 | -
Glycerol 1,2-cyclic phosphate 2-glycerophosphohydrolase | Glycerol 1,2-cyclic phosphate + Water <=> DL-Glyceryl 1-phosphate | cytosol | - | WP_002486749.1 | -
Glycerophosphodiester Phosphodiesterase (Glycerophosphocholine) | sn-Glycero-3-phosphocholine + Water => Choline + Glycerol 3-phosphate + proton | cytosol | 3.1.4.2, 3.1.4.46 | (SEVCU118_RS08150 or WP_002486535.1 or SEVCU118_RS10285 or WP_002487075.1) or SEVCU118_RS04850 or WP_002486749.1 | -
Choline dehydrogenase (NADP) | Choline + Nicotinamide adenine dinucleotide phosphate <=> betaine aldehyde + proton + Nicotinamide adenine dinucleotide phosphate - reduced | cytosol | - | WP_002486642.1 or WP_002458223.1 or SEVCU118_RS08725 or SEVCU118_RS00050 | -
Choline Kinase | ATP + Choline => ADP + choline phosphate(1-) + proton | cytosol | 2.7.1.32 | SEVCU118_RS07390 or WP_002445774.1 | -
Phosphatidylcholine:Sterol O-Acyltransferase | cholesterol + Phosphatidylcholine => lysophosphatidylcholine + cholesterol ester | cytosol | 2.3.1.43 | WP_002486717.1 or SEVCU118_RS08440 | -
Lysolecithin 2,3-acylmutase | 2-Acyl-Sn-Glycero-3-Phosphocholine <=> lysophosphatidylcholine | cytosol | - | WP_002487071.1 or SEVCU118_RS04945 or SEVCU118_RS10900 | -
Lysoplasmalogen Ethanolamine Phosphohydrolase | 1-(1-Alkenyl)-Sn-Glycero-3-Phosphoethanolamine + Water => 1-(1-Alkenyl)-Sn-Glycerol + O-phosphonatoethanaminium(1-) + proton | cytosol | 3.1.4.38 | WP_032604628.1 | -
Phosphoethanolamine Cytidyltransferase | CTP + O-phosphonatoethanaminium(1-) + proton => CDP-ethanolamine(1-) + Diphosphate | cytosol | 2.7.7.14 | SEVCU118_RS01770 | -
Alkyl Acylglycerol Phosphoethanolamine Transferase | 1-alkyl 2-acylglycerol + CDP-ethanolamine(1-) + proton => 1-alkyl 2-acylglycerol 3-phosphoethanolamine + CMP + Water | cytosol | - | WP_002446226.1 or SEVCU118_RS09450 | -
S-Adenosyl-L-Methionine:Ethanolamine-Phosphate N-Methyltransferase | S-Adenosyl-L-methionine + O-phosphonatoethanaminium(1-) <=> N-methylethanolaminium phosphate(1-) + S-Adenosyl-L-homocysteine + proton | cytosol | 2.1.1.103 | WP_002486784.1 | -
CTP:N-methylethanolamine-phosphate cytidylyltransferase | N-methylethanolaminium phosphate(1-) + CTP + proton <=> CDP-N-methylethanolamine + Diphosphate | cytosol | - | WP_002486820.1 or SEVCU118_RS07590 | -
anteisopentadecanoyl-Diacylglycerol kinase | 1,2-Dianteisopentadecanoyl-sn-glycerol + ATP => ADP + proton + 1,2-dianteisopentadecanoyl-sn-glycerol 3-phosphate (12-methyl-tetradecanoyl, anteiso-C15) | cytosol | 2.7.1.107 | WP_002486985.1 or WP_002447454.1 or SEVCU118_RS05540 | -
isohexadecanoyl-Diacylglycerol kinase | 1,2-Diisohexadecanoyl-sn-glycerol + ATP => ADP + proton + 1,2-diisohexadecanoyl-sn-glycerol 3-phosphate (14-methyl-pentadecanoyl, iso-C16) | cytosol | 2.7.1.107 | SEVCU118_RS05540 or WP_002486985.1 or WP_002447454.1 | -
isopentadecanoyl-Diacylglycerol kinase | 1,2-Diisopentadecanoyl-sn-glycerol + ATP => ADP + proton + 1,2-diisopentadecanoyl-sn-glycerol 3-phosphate (13-methyl-tetradecanoyl, iso-C15) | cytosol | 2.7.1.107 | SEVCU118_RS05540 or WP_002447454.1 or WP_002486985.1 | -
isotetradecanoyl-Diacylglycerol kinase | 1,2-Diisotetradecanoyl-sn-glycerol + ATP => ADP + proton + 1,2-diisotetradecanoyl-sn-glycerol 3-phosphate (12-methyl-tridecanoyl, iso-C14) | cytosol | 2.7.1.107 | SEVCU118_RS05540 or WP_002486985.1 or WP_002447454.1 | -
Lysophospholipase L1 (2-acylglycerophosphoethanolamine, n-C12:0) | 1-Acyl-sn-glycero-3-phosphoethanolamine (n-C12:0) + Water => laurate + sn-Glycero-3-phosphoethanolamine + proton | cytosol | 3.1.1.5 | WP_002446716.1 or WP_002487400.1 or SEVCU118_RS10000 or SEVCU118_RS02200 | -
Glycerophosphodiester phosphodiesterase (Glycerophosphoethanolamine) | sn-Glycero-3-phosphoethanolamine + Water => Ethanolamine + Glycerol 3-phosphate + proton | cytosol | 3.1.4.46 | (SEVCU118_RS08150 or WP_002486535.1 or SEVCU118_RS10285 or WP_002487075.1) or SEVCU118_RS04850 or WP_002486749.1 | -
Lysophospholipase L1 (2-acylglycerophosphoethanolamine, n-C14:0) | 1-Acyl-sn-glycero-3-phosphoethanolamine (n-C14:0) + Water => sn-Glycero-3-phosphoethanolamine + proton + tetradecanoate (n-C14:0) | cytosol | 3.1.1.5 | WP_002446716.1 or WP_002487400.1 or SEVCU118_RS10000 or SEVCU118_RS02200 | -
Lysophospholipase L1 (2-acylglycerophosphoethanolamine, n-C14:1) | 1-Acyl-sn-glycero-3-phosphoethanolamine (n-C14:1) + Water => sn-Glycero-3-phosphoethanolamine + proton + tetradecenoate (n-C14:1) | cytosol | 3.1.1.5 | SEVCU118_RS10000 or SEVCU118_RS02200 or WP_002446716.1 or WP_002487400.1 | -
Lysophospholipase L1 (2-acylglycerophosphoethanolamine, n-C16:0) | 1-Acyl-sn-glycero-3-phosphoethanolamine (n-C16:0) + Water => sn-Glycero-3-phosphoethanolamine + proton + Hexadecanoate (n-C16:0) | cytosol | 3.1.1.5 | SEVCU118_RS02200 or SEVCU118_RS10000 or WP_002446716.1 or WP_002487400.1 | -
Lysophospholipase L1 (2-acylglycerophosphoethanolamine, n-C16:1) | 1-Acyl-sn-glycero-3-phosphoethanolamine (n-C16:1) + Water => sn-Glycero-3-phosphoethanolamine + proton + Hexadecenoate (n-C16:1) | cytosol | 3.1.1.5 | SEVCU118_RS10000 or SEVCU118_RS02200 or WP_002446716.1 or WP_002487400.1 | -
Lysophospholipase L1 (2-acylglycerophosphoethanolamine, n-C18:0) | 1-Acyl-sn-glycero-3-phosphoethanolamine (n-C18:0) + Water => sn-Glycero-3-phosphoethanolamine + proton + octadecanoate (n-C18:0) | cytosol | 3.1.1.5 | WP_002487400.1 or WP_002446716.1 or SEVCU118_RS10000 or SEVCU118_RS02200 | -
Lysophospholipase L1 (2-acylglycerophosphoethanolamine, n-C18:1) | 1-Acyl-sn-glycero-3-phosphoethanolamine (n-C18:1) + Water => sn-Glycero-3-phosphoethanolamine + proton + octadecenoate (n-C18:1) | cytosol | 3.1.1.5 | WP_002487400.1 or WP_002446716.1 or SEVCU118_RS02200 or SEVCU118_RS10000 | -
Lysophospholipase L1 (2-acylglycerophosphoglycerol, n-C12:0) | 1-Acyl-sn-glycero-3-phosphoglycerol (n-C12:0) + Water => laurate + Glycerophosphoglycerol + proton | cytosol | 3.1.1.5 | WP_002446716.1 or WP_002487400.1 or SEVCU118_RS10000 or SEVCU118_RS02200 | -
Glycerophosphodiester phosphodiesterase (Glycerophosphoglycerol) | Glycerophosphoglycerol + Water => Glycerol 3-phosphate + Glycerol + proton | cytosol | 3.1.4.46 | (WP_002486535.1 or SEVCU118_RS10285 or WP_002487075.1 or SEVCU118_RS08150) or SEVCU118_RS04850 | -
Lysophospholipase L1 (2-acylglycerophosphoglycerol, n-C14:0) | 1-Acyl-sn-glycero-3-phosphoglycerol (n-C14:0) + Water => Glycerophosphoglycerol + proton + tetradecanoate (n-C14:0) | cytosol | 3.1.1.5 | SEVCU118_RS10000 or SEVCU118_RS02200 or WP_002446716.1 or WP_002487400.1 | -
Lysophospholipase L1 (2-acylglycerophosphoglycerol, n-C14:1) | 1-Acyl-sn-glycero-3-phosphoglycerol (n-C14:1) + Water => Glycerophosphoglycerol + proton + tetradecenoate (n-C14:1) | cytosol | 3.1.1.5 | SEVCU118_RS10000 or SEVCU118_RS02200 or WP_002446716.1 or WP_002487400.1 | -
Lysophospholipase L1 (2-acylglycerophosphoglycerol, n-C16:0) | 1-Acyl-sn-glycero-3-phosphoglycerol (n-C16:0) + Water => Glycerophosphoglycerol + proton + Hexadecanoate (n-C16:0) | cytosol | 3.1.1.5 | WP_002487400.1 or WP_002446716.1 or SEVCU118_RS02200 or SEVCU118_RS10000 | -
Lysophospholipase L1 (2-acylglycerophosphoglycerol, n-C16:1) | 1-Acyl-sn-glycero-3-phosphoglycerol (n-C16:1) + Water => Glycerophosphoglycerol + proton + Hexadecenoate (n-C16:1) | cytosol | 3.1.1.5 | SEVCU118_RS02200 or SEVCU118_RS10000 or WP_002446716.1 or WP_002487400.1 | -
Lysophospholipase L1 (2-acylglycerophosphoglycerol, n-C18:0) | 1-Acyl-sn-glycero-3-phosphoglycerol (n-C18:0) + Water => Glycerophosphoglycerol + proton + octadecanoate (n-C18:0) | cytosol | 3.1.1.5 | WP_002446716.1 or WP_002487400.1 or SEVCU118_RS10000 or SEVCU118_RS02200 | -
Lysophospholipase L1 (2-acylglycerophosphoglycerol, n-C18:1) | 1-Acyl-sn-glycero-3-phosphoglycerol (n-C18:1) + Water => Glycerophosphoglycerol + proton + octadecenoate (n-C18:1) | cytosol | 3.1.1.5 | SEVCU118_RS02200 or SEVCU118_RS10000 or WP_002487400.1 or WP_002446716.1 | -
Lysophospholipase L2 (2-acylglycerophosphotidate, n-C12:0) | 2-dodecanoyl-sn-glycerol 3-phosphate + Water => laurate + Glycerol 3-phosphate + 2 proton | cytosol | 3.1.1.5 | WP_002487400.1 or WP_002446716.1 or SEVCU118_RS10000 or SEVCU118_RS02200 | -
Lysophospholipase L2 (2-acylglycerophosphotidate, n-C14:0) | 2-tetradecanoyl-sn-glycerol 3-phosphate + Water => Glycerol 3-phosphate + 2 proton + tetradecanoate (n-C14:0) | cytosol | 3.1.1.5 | SEVCU118_RS10000 or SEVCU118_RS02200 or WP_002446716.1 or WP_002487400.1 | -
Lysophospholipase L2 (2-acylglycerophosphotidate, n-C14:1) | 2-tetradec-7-enoyl-sn-glycerol 3-phosphate + Water => Glycerol 3-phosphate + 2 proton + tetradecenoate (n-C14:1) | cytosol | 3.1.1.5 | WP_002487400.1 or WP_002446716.1 or SEVCU118_RS10000 or SEVCU118_RS02200 | -
Lysophospholipase L2 (2-acylglycerophosphotidate, n-C16:0) | 2-hexadecanoyl-sn-glycerol 3-phosphate + Water => Glycerol 3-phosphate + 2 proton + Hexadecanoate (n-C16:0) | cytosol | 3.1.1.5 | SEVCU118_RS02200 or SEVCU118_RS10000 or WP_002446716.1 or WP_002487400.1 | -
Lysophospholipase L2 (2-acylglycerophosphotidate, n-C16:1) | 2-hexadec-9-enoyl-sn-glycerol 3-phosphate + Water => Glycerol 3-phosphate + 2 proton + Hexadecenoate (n-C16:1) | cytosol | 3.1.1.5 | SEVCU118_RS10000 or SEVCU118_RS02200 or WP_002487400.1 or WP_002446716.1 | -
Lysophospholipase L2 (2-acylglycerophosphotidate, n-C18:0) | 2-octadecanoyl-sn-glycerol 3-phosphate + Water => Glycerol 3-phosphate + 2 proton + octadecanoate (n-C18:0) | cytosol | 3.1.1.5 | WP_002446716.1 or WP_002487400.1 or SEVCU118_RS10000 or SEVCU118_RS02200 | -
Lysophospholipase L2 (2-acylglycerophosphotidate, n-C18:1) | 2-octadec-11-enoyl-sn-glycerol 3-phosphate + Water => Glycerol 3-phosphate + 2 proton + octadecenoate (n-C18:1) | cytosol | 3.1.1.5 | SEVCU118_RS02200 or SEVCU118_RS10000 or WP_002446716.1 or WP_002487400.1 | -
Lysophospholipase L2 (2-acylglycerophosphoethanolamine, n-C12:0) | 2-Acyl-sn-glycero-3-phosphoethanolamine (n-C12:0) + Water => laurate + sn-Glycero-3-phosphoethanolamine + proton | cytosol | 3.1.1.5 | SEVCU118_RS10000 or SEVCU118_RS02200 or WP_002487400.1 or WP_002446716.1 | -
Lysophospholipase L2 (2-acylglycerophosphoethanolamine, n-C14:0) | 2-Acyl-sn-glycero-3-phosphoethanolamine (n-C14:0) + Water => sn-Glycero-3-phosphoethanolamine + proton + tetradecanoate (n-C14:0) | cytosol | 3.1.1.5 | WP_002487400.1 or WP_002446716.1 or SEVCU118_RS02200 or SEVCU118_RS10000 | -
Lysophospholipase L2 (2-acylglycerophosphoethanolamine, n-C14:1) | 2-Acyl-sn-glycero-3-phosphoethanolamine (n-C14:1) + Water => sn-Glycero-3-phosphoethanolamine + proton + tetradecenoate (n-C14:1) | cytosol | 3.1.1.5 | SEVCU118_RS10000 or SEVCU118_RS02200 or WP_002487400.1 or WP_002446716.1 | -
Lysophospholipase L2 (2-acylglycerophosphoethanolamine, n-C16:0) | 2-Acyl-sn-glycero-3-phosphoethanolamine (n-C16:0) + Water => sn-Glycero-3-phosphoethanolamine + proton + Hexadecanoate (n-C16:0) | cytosol | 3.1.1.5 | WP_002487400.1 or WP_002446716.1 or SEVCU118_RS10000 or SEVCU118_RS02200 | -
Lysophospholipase L2 (2-acylglycerophosphoethanolamine, n-C16:1) | 2-Acyl-sn-glycero-3-phosphoethanolamine (n-C16:1) + Water => sn-Glycero-3-phosphoethanolamine + proton + Hexadecenoate (n-C16:1) | cytosol | 3.1.1.5 | SEVCU118_RS10000 or SEVCU118_RS02200 or WP_002487400.1 or WP_002446716.1 | -
Lysophospholipase L2 (2-acylglycerophosphoethanolamine, n-C18:0) | 2-Acyl-sn-glycero-3-phosphoethanolamine (n-C18:0) + Water => sn-Glycero-3-phosphoethanolamine + proton + octadecanoate (n-C18:0) | cytosol | 3.1.1.5 | SEVCU118_RS10000 or SEVCU118_RS02200 or WP_002446716.1 or WP_002487400.1 | -
Lysophospholipase L2 (2-acylglycerophosphoethanolamine, n-C18:1) | 2-Acyl-sn-glycero-3-phosphoethanolamine (n-C18:1) + Water => sn-Glycero-3-phosphoethanolamine + proton + octadecenoate (n-C18:1) | cytosol | 3.1.1.5 | WP_002487400.1 or WP_002446716.1 or SEVCU118_RS02200 or SEVCU118_RS10000 | -
Lysophospholipase L2 (2-acylglycerophosphoglycerol, n-C12:0) | 2-Acyl-sn-glycero-3-phosphoglycerol (n-C12:0) + Water => laurate + Glycerophosphoglycerol + proton | cytosol | 3.1.1.5 | WP_002446716.1 or WP_002487400.1 or SEVCU118_RS10000 or SEVCU118_RS02200 | -
Lysophospholipase L2 (2-acylglycerophosphoglycerol, n-C14:0) | 2-Acyl-sn-glycero-3-phosphoglycerol (n-C14:0) + Water => Glycerophosphoglycerol + proton + tetradecanoate (n-C14:0) | cytosol | 3.1.1.5 | WP_002446716.1 or WP_002487400.1 or SEVCU118_RS02200 or SEVCU118_RS10000 | -
Lysophospholipase L2 (2-acylglycerophosphoglycerol, n-C14:1) | 2-Acyl-sn-glycero-3-phosphoglycerol (n-C14:1) + Water => Glycerophosphoglycerol + proton + tetradecenoate (n-C14:1) | cytosol | 3.1.1.5 | WP_002446716.1 or WP_002487400.1 or SEVCU118_RS10000 or SEVCU118_RS02200 | -
Lysophospholipase L2 (2-acylglycerophosphoglycerol, n-C16:0) | 2-Acyl-sn-glycero-3-phosphoglycerol (n-C16:0) + Water => Glycerophosphoglycerol + proton + Hexadecanoate (n-C16:0) | cytosol | 3.1.1.5 | SEVCU118_RS10000 or SEVCU118_RS02200 or WP_002446716.1 or WP_002487400.1 | -
Lysophospholipase L2 (2-acylglycerophosphoglycerol, n-C16:1) | 2-Acyl-sn-glycero-3-phosphoglycerol (n-C16:1) + Water => Glycerophosphoglycerol + proton + Hexadecenoate (n-C16:1) | cytosol | 3.1.1.5 | WP_002487400.1 or WP_002446716.1 or SEVCU118_RS10000 or SEVCU118_RS02200 | -
Lysophospholipase L2 (2-acylglycerophosphoglycerol, n-C18:0) | 2-Acyl-sn-glycero-3-phosphoglycerol (n-C18:0) + Water => Glycerophosphoglycerol + proton + octadecanoate (n-C18:0) | cytosol | 3.1.1.5 | WP_002446716.1 or WP_002487400.1 or SEVCU118_RS10000 or SEVCU118_RS02200 | -
Lysophospholipase L2 (2-acylglycerophosphoglycerol, n-C18:1) | 2-Acyl-sn-glycero-3-phosphoglycerol (n-C18:1) + Water => Glycerophosphoglycerol + proton + octadecenoate (n-C18:1) | cytosol | 3.1.1.5 | SEVCU118_RS10000 or SEVCU118_RS02200 or WP_002446716.1 or WP_002487400.1 | -